One subsystem of PlantCoreMetabolism v1.3.0 (cropsinsilico/tissue-specific-FBA-models), a genome-scale metabolic model of an organism or community that the file does not name: 12 reactions and 43 genes.

1. 1.8.5.1-RXN:Glutathione dehydrogenase (ascorbate)
   L-DEHYDRO-ASCORBATE + 2 GSH → 0.09 OXIDIZED-GLUTATHIONE + 0.91 OXIDIZED-GLUTATHIONE + L-Ascorbate + 0.09 H+  (m2)
   Genes: Glyma.20G240300 or Glyma.17G227700 or Glyma.02G263800 or Glyma.14G096700 or Glyma.15G010700 or Glyma.04G051900 or Glyma.03G056300 or Glyma.13G363100 or Glyma.18G040100 or Glyma.08G209900 or Glyma.14G057300 or Glyma.11G216400 or Glyma.07G032600 or Glyma.06G052600 or Glyma.09G280900 or Glyma.10G291100

2. RXN-3522:NIL, EC 1.6.5.4
   H+ + NADPH + 2 CPD-318 → NADP + 2 L-Ascorbate  (compartment p1)
   Genes: Glyma.11G209100 or Glyma.10G067500

3. RXN-3521:NIL, EC 1.11.1.11
   2 L-Ascorbate + HYDROGEN-PEROXIDE → 2 CPD-318 + 2 H2O  (compartment p1)
   Genes: Glyma.U021900 or Glyma.10G072600 or Glyma.12G032300 or Glyma.02G209000 or Glyma.01G164600 or Glyma.04G248300 or Glyma.06G068200 or Glyma.11G080900 or Glyma.15G180400 or Glyma.14G177200 or Glyma.11G107200 or Glyma.12G073100 or Glyma.06G114400 or Glyma.01G164700 or Glyma.11G078400 or Glyma.19G051400 or Glyma.01G162400 or Glyma.19G103900

4. RXN-3523:NIL
   2 CPD-318 → L-DEHYDRO-ASCORBATE + L-Ascorbate  (compartment p1)

5. 1.8.5.1-RXN:Glutathione dehydrogenase (ascorbate)
   L-DEHYDRO-ASCORBATE + 2 GSH → 0.09 OXIDIZED-GLUTATHIONE + L-Ascorbate + 0.09 H+ + 0.91 OXIDIZED-GLUTATHIONE  (compartment p1)
   Genes: Glyma.20G240300 or Glyma.17G227700 or Glyma.02G263800 or Glyma.14G096700 or Glyma.15G010700 or Glyma.04G051900 or Glyma.03G056300 or Glyma.13G363100 or Glyma.18G040100 or Glyma.08G209900 or Glyma.14G057300 or Glyma.11G216400 or Glyma.07G032600 or Glyma.06G052600 or Glyma.09G280900 or Glyma.10G291100

6. GLUTATHIONE-REDUCT-NADPH-RXN:Glutathione reductase (NADPH), EC 1.8.1.7
   0.09 OXIDIZED-GLUTATHIONE + 0.91 OXIDIZED-GLUTATHIONE + 1.09 H+ + NADPH → 2 GSH + NADP  (compartment p1)
   Genes: Glyma.10G032100 or Glyma.05G163500 or Glyma.02G142000 or Glyma.07G250600 or Glyma.02G074200 or Glyma.16G155700 or Glyma.02G141800

7. 1.8.5.1-RXN:Glutathione dehydrogenase (ascorbate)
   L-DEHYDRO-ASCORBATE + 2 GSH → 0.09 OXIDIZED-GLUTATHIONE + 0.91 OXIDIZED-GLUTATHIONE + L-Ascorbate + 0.09 H+  (m1)
   Genes: Glyma.20G240300 or Glyma.17G227700 or Glyma.02G263800 or Glyma.14G096700 or Glyma.15G010700 or Glyma.04G051900 or Glyma.03G056300 or Glyma.13G363100 or Glyma.18G040100 or Glyma.08G209900 or Glyma.14G057300 or Glyma.11G216400 or Glyma.07G032600 or Glyma.06G052600 or Glyma.09G280900 or Glyma.10G291100

8. GLUTATHIONE-REDUCT-NADPH-RXN:Glutathione reductase (NADPH), EC 1.8.1.7
   0.09 OXIDIZED-GLUTATHIONE + 0.91 OXIDIZED-GLUTATHIONE + NADPH + 1.09 H+ → NADP + 2 GSH  (m1)
   Genes: Glyma.10G032100 or Glyma.05G163500 or Glyma.02G142000 or Glyma.07G250600 or Glyma.02G074200 or Glyma.16G155700 or Glyma.02G141800

9. RXN-3522:NIL, EC 1.6.5.4
   2 CPD-318 + H+ + NADPH → NADP + 2 L-Ascorbate  (compartment p2)
   Genes: Glyma.11G209100 or Glyma.10G067500

10. RXN-3521:NIL, EC 1.11.1.11
   2 L-Ascorbate + HYDROGEN-PEROXIDE → 2 CPD-318 + 2 H2O  (compartment p2)
   Genes: Glyma.U021900 or Glyma.10G072600 or Glyma.12G032300 or Glyma.02G209000 or Glyma.01G164600 or Glyma.04G248300 or Glyma.06G068200 or Glyma.11G080900 or Glyma.15G180400 or Glyma.14G177200 or Glyma.11G107200 or Glyma.12G073100 or Glyma.06G114400 or Glyma.01G164700 or Glyma.11G078400 or Glyma.19G051400 or Glyma.01G162400 or Glyma.19G103900

11. RXN-3523:NIL
   2 CPD-318 → L-DEHYDRO-ASCORBATE + L-Ascorbate  (compartment p2)

12. 1.8.5.1-RXN:Glutathione dehydrogenase (ascorbate)
   2 GSH + L-DEHYDRO-ASCORBATE → 0.09 OXIDIZED-GLUTATHIONE + 0.91 OXIDIZED-GLUTATHIONE + L-Ascorbate + 0.09 H+  (compartment p2)
   Genes: Glyma.20G240300 or Glyma.17G227700 or Glyma.02G263800 or Glyma.14G096700 or Glyma.15G010700 or Glyma.04G051900 or Glyma.03G056300 or Glyma.13G363100 or Glyma.18G040100 or Glyma.08G209900 or Glyma.14G057300 or Glyma.11G216400 or Glyma.07G032600 or Glyma.06G052600 or Glyma.09G280900 or Glyma.10G291100

Genes: Glyma.11G209100, Glyma.10G067500, Glyma.20G240300, Glyma.17G227700, Glyma.02G263800, Glyma.14G096700, Glyma.15G010700, Glyma.04G051900, Glyma.03G056300, Glyma.13G363100, Glyma.18G040100, Glyma.08G209900, Glyma.14G057300, Glyma.11G216400, Glyma.07G032600, Glyma.06G052600, Glyma.09G280900, Glyma.10G291100, Glyma.10G032100, Glyma.05G163500, Glyma.02G142000, Glyma.07G250600, Glyma.02G074200, Glyma.16G155700, Glyma.02G141800, Glyma.U021900, Glyma.10G072600, Glyma.12G032300, Glyma.02G209000, Glyma.01G164600, Glyma.04G248300, Glyma.06G068200, Glyma.11G080900, Glyma.15G180400, Glyma.14G177200, Glyma.11G107200, Glyma.12G073100, Glyma.06G114400, Glyma.01G164700, Glyma.11G078400, Glyma.19G051400, Glyma.01G162400, Glyma.19G103900

Subsystem: ascorbateglutathionecycle